One subsystem of iPfu, Genome-scale metabolic model of Pyrococcus furiosus Strain DSM 3638 (zhanglab/GEM-iPfu), a genome-scale metabolic model of an organism or community that the file does not name: 23 reactions and 19 genes.

- H2O + Diphosphate <-> 2 Phosphate in the cytosol. diphosphate phosphohydrolase (EC 3.6.1.1), encoded by PF0257.
- UTP + D-Glucose 1-phosphate (G1P) <-> Diphosphate + UDPglucose in the cytosol. UTP:alpha-D-glucose-1-phosphate uridylyltransferase (EC 2.7.7.9, 2.7.7.64), encoded by PF1356.
- H2O + 2 NAD + UDPglucose <-> 2 NADH + 2 Proton (H+) + UDP-D-glucuronate in the cytosol. UDP-glucose:NAD+ 6-oxidoreductase (EC 1.1.1.22), encoded by PF1355.
- 2 Proton (H+) + 2 Reduced ferredoxin (2[4Fe-4S]) (Fdred) + Isovalerate <-> H2O + 2 Oxidized ferredoxin (2[4Fe-4S]) (Fdox) + Isovaleraldehyde in the cytosol. Aldehyde ferredoxin oxidoreductase (AOR) (EC 1.2.7.5), encoded by PF0346. PMID 25368184. "pathway proposed for the synthesis of Isoamyl Alcohol (IAA), an experimentally detected product in the AdhF strain"
- Acetate + 2 Proton (H+) + 2 Reduced ferredoxin (2[4Fe-4S]) (Fdred) <-> H2O + Acetaldehyde + 2 Oxidized ferredoxin (2[4Fe-4S]) (Fdox) in the cytosol. Aldehyde ferredoxin oxidoreductase (AOR) (EC 1.2.7.5), encoded by PF0346. PMID 25368184. "It is proved that native AOR (PF0346) of Pfu can reducing acetate to acetaldehyde, as shown in the reference (PMID 25368184)."
- NADPH + Proton (H+) + Acetaldehyde -> NADP + Ethanol in the cytosol. Ethanol:NADP+ oxidoreductase (EC 1.1.1.2, 1.1.1.71), encoded by PF1960 or PF0074 or PF0608. PMID 11358525, 16391048, 19115036. "Used this reaction instead of R00754 based on close homology of PF0608(AdhC) to ADH in Thermococcus strain ES1. Experimental data in ES1 suggest the ADH uses NADP(H) as electron carrier. The thesis document in https://getd.libs.uga.edu/pdfs/keller_matthew_w_201605_phd.pdf suggest AdhC as the dominant ethanol forming ADH in Pfu based on gene expression (compared to AdhB, PF0075). The AdhA (PF0074) is a short-chain NADP-dependent ADH. PF0074 is experimentally shown to carry a weak activity on methanol and ethanol, pmid:11358525. The AdhD (PF1960) is an NAD(P) dependent hydrogenase with very wea
- H2O + 2 Oxidized ferredoxin (2[4Fe-4S]) (Fdox) + D-Glyceraldehyde <-> 2 Proton (H+) + 2 Reduced ferredoxin (2[4Fe-4S]) (Fdred) + (R)-Glycerate (GlycR) in the cytosol. Aldehyde ferredoxin oxidoreductase (AOR) (EC 1.2.7.5), encoded by PF0346. PMID 1907273, 8444863, 7878465, 11265456.
- NADH + Proton (H+) + Isovaleraldehyde -> NAD + Isoamyl alcohol in the cytosol. alcohol dehydrogenase (Isoamyl Alcohol) (EC 1.1.1.2, 1.1.1.71), encoded by PF1960 or PF0074 or PF0608. PMID 19115036, 11358525, 16391048. "pathway proposed for the synthesis of Isoamyl Alcohol (IAA), an experimentally detected product in the AdhF strain"
- NADPH + Proton (H+) + Isovaleraldehyde -> NADP + Isoamyl alcohol in the cytosol. alcohol dehydrogenase (Isoamyl Alcohol) (EC 1.1.1.2, 1.1.1.71), encoded by PF1960 or PF0074 or PF0608. PMID 19115036, 11358525, 16391048. "pathway proposed for the synthesis of Isoamyl Alcohol (IAA), an experimentally detected product in the AdhF strain"
- NAD + Glycerol <-> NADH + Proton (H+) + D-Glyceraldehyde in the cytosol. Glycerol:NAD+ oxidoreductase (EC 1.1.1.21, 1.1.1.72), encoded by PF0608.
- NADPH + Proton (H+) + Acetone -> NADP + 2-Propanol in the cytosol. Propan-2-ol:NADP+ oxidoreductase (EC 1.1.1.80), encoded by PF0608.
- NADH + Proton (H+) + Acetone -> NAD + 2-Propanol in the cytosol. propan-2-ol:NAD+ oxidoreductase (EC 1.1.1.-), encoded by PF0608.
- UDPglucose <-> UDP galactose in the cytosol. UDP-glucose 4-epimerase (EC 5.1.3.2), encoded by PF1788 or PF0402.
- H2O + Acetyl phosphate -> Phosphate + Acetate in the cytosol. Acetyl phosphate phosphohydrolase (EC 3.6.1.7), encoded by PF0283.
- UDP-N-acetyl-D-glucosamine <-> UDP-N-acetyl-D-galactosamine in the cytosol. UDP-N-acetyl-D-glucosamine 4-epimerase (EC 5.1.3.2, 5.1.3.7), encoded by PF1788 or PF0402.
- H2O + ADP-ribose <-> AMP + alpha-D-Ribose 5-phosphate (R5P) in the cytosol. ADP-ribose pyrophosphatase (ADPR-PPase) (EC 3.6.1.13), encoded by PF1590.
- H2O + 1D-myo-Inositol 3-phosphate (L-myo-Inositol 1-phosphate) <-> Phosphate + myo-Inositol in the cytosol. 1D-myo-inositol 3-phosphate phosphohydrolase (EC 3.1.3.25), encoded by PF2014.
- H2O + 2-Phosphoglycolate <-> Phosphate + Glycolate in the cytosol. 2-Phosphoglycolate phosphohydrolase (EC 3.1.3.18), encoded by PF1419.
- D-Mannose 6-phosphate <-> D-Mannose 1-phosphate in the cytosol. D-mannose 6-phosphate 1,6-phosphomutase (EC 5.4.2.8), encoded by PF0861 or PF0588.
- L-Fuculose 1-phosphate <-> Dihydroxyacetone phosphate (DHAP) + L-Lactaldehyde in the cytosol. L-Fuculose-1-phosphate lactaldehyde-lyase (EC 4.1.2.17), encoded by PF0108.
- L-Glutamine (Gln-L) + Glyceraldehyde 3-phosphate (GAP) + D-Ribulose 5-phosphate (Ru5P) <-> 3 H2O + Phosphate + Pyridoxal 5'-phosphate (PLP) + L-Glutamic acid (Glu-L) in the cytosol. D-ribulose 5-phosphate,D-glyceraldehyde 3-phosphate pyridoxal 5-phosphate-lyase (EC 4.3.3.6), encoded by PF1529 and PF1528.
- CTP + Riboflavin -> FMN + CDP in the cytosol. CTP:riboflavin 5-phosphotransferase (EC 2.7.1.161), encoded by PF0988.
- D-Glucose 1-phosphate (G1P) <-> D-Glucose 6-phosphate (G6P) in the cytosol. alpha-D-glucose 1,6-phosphomutase (EC 5.4.2.2, 5.4.2.5), encoded by PF0588.

Subsystem: "Central Metabolism"